One subsystem of bin_101 (msysbio/microbetag), a genome-scale metabolic model of an organism or community that the file does not name: 23 reactions and 24 genes.
The model file names no subsystems; reactions are grouped by the subsystem or pathway that their identifiers have in BiGG, VMH, KEGG or MetaCyc, so a group may be only a fragment of its pathway.

reaction | equation | compartment | EC | gene rule | PMID
Adenylosuccinate synthase | L-Aspartate + GTP + IMP → N6-(1,2-Dicarboxyethyl)-AMP + GDP + 2 H+ + Phosphate | cytosol | 6.3.4.4 | c_000000005343_31 | -
Adenylsuccinate lyase | N6-(1,2-Dicarboxyethyl)-AMP ⇌ AMP + Fumarate | cytosol | 4.3.2.2 | c_000000005343_34 | -
Adenylosuccinate lyase | (S)-2-[5-Amino-1-(5-phospho-D-ribosyl)imidazole-4-carboxamido]succinate ⇌ 5-Amino-1-(5-Phospho-D-ribosyl)imidazole-4-carboxamide + Fumarate | cytosol | 4.3.2.2 | c_000000005343_34 | -
Phosphoribosylaminoimidazolecarboxamide formyltransferase | 10-Formyltetrahydrofolate + 5-Amino-1-(5-Phospho-D-ribosyl)imidazole-4-carboxamide ⇌ 5-Formamido-1-(5-phospho-D-ribosyl)imidazole-4-carboxamide + 5,6,7,8-Tetrahydrofolate | cytosol | 2.1.2.3 | - | -
IMP cyclohydrolase | H2O + IMP ⇌ 5-Formamido-1-(5-phospho-D-ribosyl)imidazole-4-carboxamide | cytosol | 2.1.2.3, 3.5.4.10 | - | -
Phosphoribosylglycinamide formyltransferase | 10-Formyltetrahydrofolate + N1-(5-Phospho-D-ribosyl)glycinamide ⇌ N2-Formyl-N1-(5-phospho-D-ribosyl)glycinamide + H+ + 5,6,7,8-Tetrahydrofolate | cytosol | 2.1.2.2 | c_000000002415_70 or c_000000002415_75 | -
Phosphoribosylformylglycinamidine synthase | ATP + N2-Formyl-N1-(5-phospho-D-ribosyl)glycinamide + L-Glutamine + H2O → ADP + 2-(Formamido)-N1-(5-phospho-D-ribosyl)acetamidine + L-Glutamate + 2 H+ + Phosphate | cytosol | 6.3.5.3 | c_000000002415_72 and c_000000002415_73 | -
Phosphoribosylaminoimidazole synthase | ATP + 2-(Formamido)-N1-(5-phospho-D-ribosyl)acetamidine → ADP + 5-amino-1-(5-phospho-D-ribosyl)imidazole + H+ + Phosphate | cytosol | 6.3.3.1 | c_000000002415_71 or c_000000002415_75 | -
Phosphoribosylaminoimidazole carboxylase | 5-amino-1-(5-phospho-D-ribosyl)imidazole + ATP + Bicarbonate → 5-phosphoribosyl-5-carboxyaminoimidazole + ADP + H+ + Phosphate | cytosol | 6.3.4.18 | c_000000041825_12 | -
Phosphoribosylaminoimidazole carboxylase (mutase rxn) | 5-amino-1-(5-phospho-D-ribosyl)imidazole-4-carboxylate ⇌ 5-phosphoribosyl-5-carboxyaminoimidazole | cytosol | 5.4.99.18 | c_000000041825_12 | -
Aspartate carbamoyltransferase | L-Aspartate + Carbamoyl phosphate → N-Carbamoyl-L-aspartate + H+ + Phosphate | cytosol | 2.1.3.2 | c_000000007451_30 | -
Dihydroorotase | (S)-Dihydroorotate + H2O ⇌ N-Carbamoyl-L-aspartate + H+ | cytosol | 3.5.2.3 | c_000000007451_30 or c_000000051209_5 or c_000000217491_3 | -
CTP synthase (glutamine) | ATP + L-Glutamine + H2O + UTP → ADP + CTP + L-Glutamate + 2 H+ + Phosphate | cytosol | 6.3.4.2 | c_000000005852_29 | -
Dihydroorotic acid (menaquinone-8) | (S)-Dihydroorotate + Menaquinone 8 → Menaquinol 8 + Orotate | cytosol | - | c_000000002415_4 | -
Orotate phosphoribosyltransferase | Orotidine 5'-phosphate + Diphosphate ⇌ Orotate + 5-Phospho-alpha-D-ribose 1-diphosphate | cytosol | 2.4.2.10 | c_000000007451_26 | -
Glutamine phosphoribosyldiphosphate amidotransferase | L-Glutamine + H2O + 5-Phospho-alpha-D-ribose 1-diphosphate → L-Glutamate + Diphosphate + 5-Phospho-beta-D-ribosylamine | cytosol | 2.4.2.14 | c_000000002415_74 | -
Phosphoribosylglycinamide synthase | ATP + Glycine + 5-Phospho-beta-D-ribosylamine ⇌ ADP + N1-(5-Phospho-D-ribosyl)glycinamide + H+ + Phosphate | cytosol | 6.3.4.13 | c_000000002415_75 | -
IMP dehydrogenase | H2O + IMP + Nicotinamide adenine dinucleotide → H+ + Nicotinamide adenine dinucleotide - reduced + Xanthosine 5'-phosphate | cytosol | 1.1.1.205 | c_000000005333_44 or c_000000019513_4 or c_000000094538_1 | -
GMP synthase | ATP + Ammonium + Xanthosine 5'-phosphate → AMP + GMP + 2 H+ + Diphosphate | cytosol | 6.3.5.2 | c_000000001810_25 | -
GMP synthase | ATP + L-Glutamine + H2O + Xanthosine 5'-phosphate → AMP + L-Glutamate + GMP + 2 H+ + Diphosphate | cytosol | 6.3.5.2 | c_000000001810_25 | -
Orotidine-5'-phosphate decarboxylase | H+ + Orotidine 5'-phosphate → CO2 + UMP | cytosol | 4.1.1.23 | c_000000002415_5 | -
Phosphoribosylaminoimidazolesuccinocarboxamide synthase | 5-amino-1-(5-phospho-D-ribosyl)imidazole-4-carboxylate + L-Aspartate + ATP → (S)-2-[5-Amino-1-(5-phospho-D-ribosyl)imidazole-4-carboxamido]succinate + ADP + H+ + Phosphate | cytosol | 6.3.2.6 | c_000000001810_28 or c_000000001810_29 | -
YUMP synthetase | Alpha-D-Ribose 5-phosphate + Uracil ⇌ H2O + Pseudouridine 5 phosphate | cytosol | - | c_000000004953_16 and c_000000005343_3 | -

Genes: c_000000005343_34, c_000000005343_31, c_000000041825_12, c_000000007451_30, c_000000005852_29, c_000000002415_4, c_000000051209_5, c_000000217491_3, c_000000002415_70, c_000000002415_75, c_000000002415_74, c_000000001810_25, c_000000005333_44, c_000000019513_4, c_000000094538_1, c_000000002415_5, c_000000007451_26, c_000000002415_71, c_000000001810_28, c_000000001810_29, c_000000002415_72, c_000000002415_73, c_000000004953_16, c_000000005343_3

Subsystem: Purine and Pyrimidine Biosynthesis